Vitamin B12 metabolism in Acinetobacter baumannii NIPH 601
Subsystem of AGORA2 Acinetobacter baumannii NIPH 601, a genome-scale metabolic model of Acinetobacter baumannii NIPH 601, version 2.01. It holds 13 reactions and 7 genes.

- ATP + Cobinamide + proton <-> Adenosyl cobinamide + triphosphate(5-) in the cytosol. Cobinamide adenyltransferase (EC 2.5.1.17), no gene assigned.
- Adenosyl cobinamide + ATP -> Adenosyl cobinamide phosphate + ADP + proton in the cytosol. Adenosyl cobinamide kinase (EC 2.7.1.156), encoded by F918_RS14020.
- Adenosyl cobinamide phosphate + GTP + proton -> Adenosine-GDP-cobinamide + Diphosphate in the cytosol. Adenosyl cobinamide phosphate guanyltransferase (EC 2.7.1.156), encoded by 1217637.3.1874_35.peg.
- Adenosine-GDP-cobinamide + N1-(alpha-D-ribosyl)-5,6-dimethylbenzimidazole -> Adenosylcobalamin + GMP + proton in the cytosol. Adenosylcobalamin 5-phosphate synthase (EC 3.1.3.73), encoded by 1217637.3.1870_38.peg.
- Adenosyl cobinamide + GTP -> Adenosyl cobinamide phosphate + GDP + proton in the cytosol. Adenosyl cobinamide kinase (GTP) (EC 2.7.1.156), encoded by F918_RS14020.
- 2 S-Adenosyl-L-methionine + Coproporphyrinogen III -> 2 Carbon dioxide + 2 5-Deoxyadenosine + 2 L-methionine + Protoporphyrinogen IX in the cytosol. Oxygen Independent coproporphyrinogen-III oxidase (EC 1.3.99.22), no gene assigned.
- 3 Fumarate + Protoporphyrinogen IX -> Protoporphyrin + 3 Succinate in the cytosol. protoporphyrinogen oxidase (anaerobic) (EC 1.3.3.4), no gene assigned.
- ATP + Cob(I)yrinate a,c diamide + proton -> Adenosyl cobyrinate diamide + triphosphate(5-) in the cytosol. cob(I)yrinic acid a,c-diamide adenosyltransferase (EC 2.5.1.17), encoded by 1217637.3.560_30.peg.
- N1-(5-Phospho-alpha-D-ribosyl)-5,6-dimethylbenzimidazole + Water -> hydrogenphosphate + N1-(alpha-D-ribosyl)-5,6-dimethylbenzimidazole in the cytosol. alpha-ribazole 5-phosphate phosphatase (EC 3.1.3.-), encoded by F918_RS14010.
- S-Adenosyl-L-methionine + Uroporphyrinogen III <-> S-Adenosyl-L-homocysteine + proton + Precorrin 1 in the cytosol. S adenosyl L methionine uroporphyrinogen III C methyltransferase, encoded by F918_RS08330.
- S-Adenosyl-L-methionine + Precorrin 1 <-> S-Adenosyl-L-homocysteine + dihydrosirohydrochlorin in the cytosol. S adenosyl L methionine precorrin 1 C methyltransferase, encoded by F918_RS08330.
- dihydrosirohydrochlorin + Nicotinamide adenine dinucleotide -> proton + Nicotinamide adenine dinucleotide - reduced + sirohydrochlorin in the cytosol. sirohydrochlorin dehydrogenase (NAD) (EC 1.3.1.76, 2.1.1.107), encoded by 1217637.3.712_1_2.peg or 1217637.3.712_1_2.peg.
- Fe2+ + sirohydrochlorin -> 3 proton + Siroheme in the cytosol. sirohydrochlorin ferrochelatase (EC 2.1.1.107, 1.3.1.76, 4.99.1.4), encoded by F918_RS08330.

Genes: 1217637.3.1874_35.peg, F918_RS14020, 1217637.3.1870_38.peg, 1217637.3.560_30.peg, F918_RS08330, F918_RS14010, 1217637.3.712_1_2.peg